. (ModelSEED/MicrobiomeNotebooks): Histidine metabolism
Organism: Anaerobutyricum hallii DSM 3353
10 reactions and 10 genes.
The model file names no subsystems; reactions are grouped by the subsystem or pathway that their identifiers have in BiGG, VMH, KEGG or MetaCyc, so a group may be only a fragment of its pathway.

reaction | equation | compartment | EC | gene rule | PMID
rxn02320_c0: 5-Amino-2-oxopentanoate:2-oxoglutarate aminotransferase | 2-Oxoglutarate + L-histidinol-phosphate <-> L-Glutamate + imidazole acetol-phosphate | cytosol | 2.6.1.9 | MPKEFC_08270 | -
rxn00789_c0: 1-(5-phospho-D-ribosyl)-ATP:diphosphate phospho-alpha-D-ribosyl-transferase | ATP + PRPP -> PPi + H+ + Phosphoribosyl-ATP | cytosol | 2.4.2.17 | MPKEFC_04890 or MPKEFC_04885 or MPKEFC_04890 | -
rxn02834_c0: Phosphoribosyl-ATP pyrophosphohydrolase | H2O + Phosphoribosyl-ATP -> PPi + 2 H+ + Phosphoribosyl-AMP | cytosol | 3.6.1.31 | MPKEFC_04905 | -
rxn02835_c0: 1-(5-phospho-D-ribosyl)-AMP 1,6-hydrolase | H2O + Phosphoribosyl-AMP <-> phosphoribosylformiminoaicar-phosphate | cytosol | 3.5.4.19 | MPKEFC_04905 | -
rxn03175_c0: N-(5'-Phospho-D-ribosylformimino)-5-amino-1- (5''-phospho-D-ribosyl)-4-imidazolecarboxamide ketol-isomerase | H+ + phosphoribosylformiminoaicar-phosphate <-> phosphoribulosylformimino-AICAR-phosphate | cytosol | 5.3.1.16 | MPKEFC_09290 | -
rxn03135_c0: Imidazole-glycerol-3-phosphate synthase | L-Glutamine + phosphoribulosylformimino-AICAR-phosphate -> L-Glutamate + 2 H+ + D-erythro-imidazol-glycerol-phosphate + AICAR | cytosol | 2.4.2.-, 4.1.3.-, 4.3.2.10 | MPKEFC_07270 and MPKEFC_07270 and MPKEFC_07275 | -
rxn02473_c0: D-erythro-1-(Imidazol-4-yl)glycerol 3-phosphate hydro-lyase | D-erythro-imidazol-glycerol-phosphate -> H2O + imidazole acetol-phosphate | cytosol | 4.2.1.19 | MPKEFC_04900 | -
rxn02160_c0: L-Histidinol-phosphate phosphohydrolase | H2O + L-histidinol-phosphate -> Phosphate + L-Histidinol | cytosol | 3.1.3.15 | MPKEFC_13265 | -
rxn02159_c0: L-Histidinol:NAD+ oxidoreductase | NAD + L-Histidinol <-> NADH + H+ + L-Histidinal | cytosol | 1.1.1.23 | MPKEFC_04895 | -
rxn00863_c0: L-Histidinal:NAD+ oxidoreductase | H2O + NAD + L-Histidinal -> NADH + 2 H+ + L-Histidine | cytosol | 1.1.1.23 | MPKEFC_04895 | -